Murein Recycling in an organism or community that the file does not name
Subsystem of lane821s003044_shovill (franciscozorrilla/soil_auxo), a genome-scale metabolic model of an organism or community that the file does not name. It holds 28 reactions and 21 genes.
The model file names no subsystems; reactions are grouped by the subsystem or pathway that their identifiers have in BiGG, VMH, KEGG or MetaCyc, so a group may be only a fragment of its pathway.

1. Murein D,D-endopeptidase (murein3px4p) (periplasm)
   H2O + Two disacharide linked murein units, tripeptide crosslinked tetrapeptide (A2pm->D-ala) (middle of chain) -> Two linked disacharide tetrapeptide and tripeptide murein units (uncrosslinked, middle of chain)  (periplasm)
   Genes: contig00013_2 or contig00074_9

2. Murein lytic transglycosylase (murein4p3p) (periplasm)
   Two linked disacharide tetrapeptide and tripeptide murein units (uncrosslinked, middle of chain) -> N-Acetyl-D-glucosamine(anhydrous)N-Acetylmuramyl-tripeptide + N-Acetyl-D-glucosamine(anhydrous)N-Acetylmuramyl-tetrapeptide  (periplasm)
   Genes: contig00001_209 or contig00049_29 or contig00090_4

3. N-Acetyl-D-glucosamine(anhydrous)N-Acetylmuramyl-tripeptide amidase (periplasm)
   N-Acetyl-D-glucosamine(anhydrous)N-Acetylmuramyl-tripeptide + H2O -> L-alanine-D-glutamate-meso-2,6-diaminoheptanedioate + N-Acetyl-D-glucosamine(anhydrous)N-Acetylmuramic acid  (periplasm)
   Genes: contig00011_15

4. Tripeptide (LalaDgluMdap) transport via ABC system (periplasm)
   L-alanine-D-glutamate-meso-2,6-diaminoheptanedioate [periplasm] + ATP [cytosol] + H2O [cytosol] -> L-alanine-D-glutamate-meso-2,6-diaminoheptanedioate [cytosol] + ADP [cytosol] + H+ [cytosol] + Phosphate [cytosol]
   Genes: contig00003_94 and contig00010_52 and contig00010_53 and contig00010_54 and contig00031_2

5. UDP-N-acetylmuramate:L-alanyl-gamma-D-glutamyl-meso-diaminopimelate ligase
   L-alanine-D-glutamate-meso-2,6-diaminoheptanedioate + ATP + UDP-N-acetylmuramate -> ADP + H+ + Phosphate + UDP-N-acetylmuramoyl-L-alanyl-D-gamma-glutamyl-meso-2,6-diaminopimelate  (cytosol)

6. GlcNAc-anhMurNAc transport in via proton symport (periplasm)
   N-Acetyl-D-glucosamine(anhydrous)N-Acetylmuramic acid [periplasm] + H+ [periplasm] -> N-Acetyl-D-glucosamine(anhydrous)N-Acetylmuramic acid [cytosol] + H+ [cytosol]
   Genes: contig00089_6

7. N-Acetyl-D-glucosamine(anhydrous)N-Acetylmuramyl beta -1,4-N-acetylglucosaminidase
   N-Acetyl-D-glucosamine(anhydrous)N-Acetylmuramic acid + H2O -> N-Acetyl-D-glucosamine + 1,6-anhydrous-N-Acetylmuramate  (cytosol)
   Genes: contig00002_93

8. N-acetylglucosamine kinase, EC 2.7.1.59
   N-Acetyl-D-glucosamine + ATP -> N-Acetyl-D-glucosamine 6-phosphate + ADP + H+  (cytosol)

9. 1,6-anhydrous-N-Acetylmuramate kinase
   1,6-anhydrous-N-Acetylmuramate + ATP + H2O -> N-acetylmuramate 6-phosphate + ADP + H+  (cytosol)
   Genes: contig00013_51

10. GlcNAc-anhMurNAc tripeptide transport in via proton symport (periplasm)
   N-Acetyl-D-glucosamine(anhydrous)N-Acetylmuramyl-tripeptide [periplasm] + H+ [periplasm] -> N-Acetyl-D-glucosamine(anhydrous)N-Acetylmuramyl-tripeptide [cytosol] + H+ [cytosol]
   Genes: contig00089_6

11. N-Acetyl-D-glucosamine(anhydrous)N-Acetylmuramyl-tripeptide amidase
   N-Acetyl-D-glucosamine(anhydrous)N-Acetylmuramyl-tripeptide + H2O -> L-alanine-D-glutamate-meso-2,6-diaminoheptanedioate + N-Acetyl-D-glucosamine(anhydrous)N-Acetylmuramic acid  (cytosol)
   Genes: contig00008_93

12. N-Acetyl-D-glucosamine(anhydrous)N-Acetylmuramyl-tripeptide beta -1,4-N-acetylglucosaminidase
   N-Acetyl-D-glucosamine(anhydrous)N-Acetylmuramyl-tripeptide + H2O -> N-Acetyl-D-glucosamine + 1,6-anhydrous-N-Acetylmuramyl-tripeptide  (cytosol)
   Genes: contig00002_93

13. Anhydrous-N-Acetylmuramyl-tripeptide amidase
   1,6-anhydrous-N-Acetylmuramyl-tripeptide + H2O -> L-alanine-D-glutamate-meso-2,6-diaminoheptanedioate + 1,6-anhydrous-N-Acetylmuramate  (cytosol)
   Genes: contig00008_93

14. N-Acetyl-D-glucosamine(anhydrous)N-Acetylmuramyl-tetrapeptide amidase (periplasm)
   N-Acetyl-D-glucosamine(anhydrous)N-Acetylmuramyl-tetrapeptide + H2O -> L-alanine-D-glutamate-meso-2,6-diaminoheptanedioate-D-alanine + N-Acetyl-D-glucosamine(anhydrous)N-Acetylmuramic acid  (periplasm)
   Genes: contig00011_15

15. Tetrapeptide (LalaDgluMdapDala) transport via ABC system (periplasm)
   L-alanine-D-glutamate-meso-2,6-diaminoheptanedioate-D-alanine [periplasm] + ATP [cytosol] + H2O [cytosol] -> L-alanine-D-glutamate-meso-2,6-diaminoheptanedioate-D-alanine [cytosol] + ADP [cytosol] + H+ [cytosol] + Phosphate [cytosol]
   Genes: contig00003_94 and contig00010_52 and contig00010_53 and contig00010_54 and contig00031_2

16. Tetrapeptide L,D-carboxypeptidase
   L-alanine-D-glutamate-meso-2,6-diaminoheptanedioate-D-alanine + H2O -> L-alanine-D-glutamate-meso-2,6-diaminoheptanedioate + D-Alanine  (cytosol)

17. GlcNAc-anhMurNAc tetrapeptide transport in via proton symport (periplasm)
   N-Acetyl-D-glucosamine(anhydrous)N-Acetylmuramyl-tetrapeptide [periplasm] + H+ [periplasm] -> N-Acetyl-D-glucosamine(anhydrous)N-Acetylmuramyl-tetrapeptide [cytosol] + H+ [cytosol]
   Genes: contig00089_6

18. N-Acetyl-D-glucosamine(anhydrous)N-Acetylmuramyl-tetrapeptide amidase
   N-Acetyl-D-glucosamine(anhydrous)N-Acetylmuramyl-tetrapeptide + H2O -> L-alanine-D-glutamate-meso-2,6-diaminoheptanedioate-D-alanine + N-Acetyl-D-glucosamine(anhydrous)N-Acetylmuramic acid  (cytosol)
   Genes: contig00008_93

19. N-Acetyl-D-glucosamine(anhydrous)N-Acetylmuramyl-tetrapeptide beta -1,4-N-acetylglucosaminidase
   N-Acetyl-D-glucosamine(anhydrous)N-Acetylmuramyl-tetrapeptide + H2O -> N-Acetyl-D-glucosamine + 1,6-anhydrous-N-Acetylmuramyl-tetrapeptide  (cytosol)
   Genes: contig00002_93

20. Anhydrous-N-Acetylmuramyl-tetrapeptide amidase
   1,6-anhydrous-N-Acetylmuramyl-tetrapeptide + H2O -> L-alanine-D-glutamate-meso-2,6-diaminoheptanedioate-D-alanine + 1,6-anhydrous-N-Acetylmuramate  (cytosol)
   Genes: contig00008_93

21. Murein D,D-endopeptidase (murein5px4p) (periplasm)
   H2O + Two disacharide linked murein units, pentapeptide crosslinked tetrapeptide (A2pm->D-ala) (middle of chain) -> Two linked disacharide pentapeptide and tetrapeptide murein units (uncrosslinked, middle of chain)  (periplasm)
   Genes: contig00013_2 or contig00074_9

22. Murein D,D-endopeptidase (murein4px4px4p) (periplasm)
   H2O + Three disacharide linked murein units (tetrapeptide crosslinked tetrapeptide (A2pm->D-ala) & tetrapeptide corsslinked tetrapeptide (A2pm->D-ala)) (middle of chain) -> Three disacharide linked murein units (tetrapeptide crosslinked tetrapeptide (A2pm->D-ala), one uncrosslinked tetrapaptide) (middle of chain)  (periplasm)
   Genes: contig00013_2 or contig00074_9

23. Murein lytic transglycosylase (murein4px4p4p) (periplasm)
   Three disacharide linked murein units (tetrapeptide crosslinked tetrapeptide (A2pm->D-ala), one uncrosslinked tetrapaptide) (middle of chain) -> N-Acetyl-D-glucosamine(anhydrous)N-Acetylmuramyl-tetrapeptide + Two disacharide linked murein units, tetrapeptide corsslinked tetrapeptide (A2pm->D-ala) (middle of chain)  (periplasm)
   Genes: contig00001_209 or contig00049_29 or contig00090_4

24. Murein D,D-endopeptidase (murein4px4p) (periplasm)
   H2O + Two disacharide linked murein units, tetrapeptide corsslinked tetrapeptide (A2pm->D-ala) (middle of chain) -> Two linked disacharide tetrapeptide murein units (uncrosslinked, middle of chain)  (periplasm)
   Genes: contig00013_2 or contig00074_9

25. Murein lytic transglycosylase (murein4p4p) (periplasm)
   Two linked disacharide tetrapeptide murein units (uncrosslinked, middle of chain) -> 2 N-Acetyl-D-glucosamine(anhydrous)N-Acetylmuramyl-tetrapeptide  (periplasm)
   Genes: contig00001_209 or contig00049_29 or contig00090_4

26. Murein L,D-endopeptidase (murein3px3p) (periplasm)
   H2O + Two disacharide linked murein units, tripeptide crosslinked tripeptide (A2pm->A2pm) (middle of chain) -> Two linked disacharide tripeptide murein units (uncrosslinked, middle of chain)  (periplasm)
   Genes: contig00001_457 or contig00001_520 or contig00012_111 or contig00012_112 or contig00015_6 or contig00017_15

27. Murein lytic transglycosylase (murein3p3p) (periplasm)
   Two linked disacharide tripeptide murein units (uncrosslinked, middle of chain) -> 2 N-Acetyl-D-glucosamine(anhydrous)N-Acetylmuramyl-tripeptide  (periplasm)
   Genes: contig00001_209 or contig00049_29 or contig00090_4

28. Murein L,D-endopeptidase (murein5px3p) (periplasm)
   H2O + Two disacharide linked murein units, pentapeptide corsslinked tripeptide (A2pm->A2pm) (middle of chain) -> Two linked disacharide pentapeptide and tripeptide murein units (uncrosslinked, middle of chain)  (periplasm)
   Genes: contig00001_457 or contig00001_520 or contig00012_111 or contig00012_112 or contig00015_6 or contig00017_15

Genes: contig00003_94, contig00010_52, contig00010_53, contig00010_54, contig00031_2, contig00008_93, contig00011_15, contig00002_93, contig00089_6, contig00013_51, contig00013_2, contig00074_9, contig00001_457, contig00001_520, contig00012_111, contig00012_112, contig00015_6, contig00017_15, contig00001_209, contig00049_29, contig00090_4